One subsystem of AGORA2 Ureaplasma urealyticum 2033, a genome-scale metabolic model of Ureaplasma urealyticum 2033, version 2.01: 3 reactions and 3 genes.

1. 5-deoxy-5-fluorocytidine aminohydrolase
   5-Deoxy-5-fluorocytidine + H2O + H+ <=> 5-Deoxy-5-fluorouridine + Ammonium  (cytosol)
   Genes: US1_RS0103205

2. ATP:5-methyldeoxycytidine-5-phosphate phosphotransferase
   ATP + Deoxy-5-methylcytidylate <=> 5-Methyldeoxycytidine diphosphate + ADP  (cytosol)
   Genes: WP_004025986.1

3. ATP:streptomycin 6-phosphotransferase
   ATP + Streptomycin <=> ADP + Streptomycin 6-phosphate  (cytosol)
   Genes: US1_RS0102570

Subsystem: Xenobiotics metabolism